Vitamin B2 metabolism in Acinetobacter baumannii AB 1582 8
Subsystem of AGORA2 Acinetobacter baumannii AB 1582 8, a genome-scale metabolic model of Acinetobacter baumannii AB 1582 8, version 2.01. It holds 13 reactions and 13 genes.

1. 3,4-Dihydroxy-2-butanone-4-phosphate synthase, EC 4.1.99.12
   D-ribulose 5-phosphate(2-) -> 3,4-dihydroxy-2-butanone 4-phosphate + Formate + H+  (cytosol)
   Genes: 1221245.3."1108_6.peg or 1221245.3.2841_6".peg

2. riboflavin synthase, EC 2.5.1.9
   4-(1-D-Ribitylamino)-5-aminouracil + 3,4-dihydroxy-2-butanone 4-phosphate -> 6,7-Dimethyl-8-(1-D-ribityl)lumazine + 2 H2O + phosphate  (cytosol)
   Genes: 1221245.3.2840_8.peg

3. riboflavin synthase, EC 2.5.1.9
   2 6,7-Dimethyl-8-(1-D-ribityl)lumazine -> 4-(1-D-Ribitylamino)-5-aminouracil + Riboflavin  (cytosol)
   Genes: 1221245.3.3538_10.peg

4. Riboflavin Kinase, EC 2.7.1.26
   ATP + Riboflavin -> ADP + FMN + H+  (cytosol)
   Genes: 1221245.3.2008_17_19.peg

5. FMN Adenylyltransferase, EC 2.7.7.2
   ATP + FMN + H+ -> FAD + Diphosphate  (cytosol)
   Genes: 1221245.3.2008_17_19.peg

6. FMN reductase, EC 1.5.1.29
   FMN + H+ + NADH -> Reduced FMN + NAD+  (cytosol)
   Genes: B741_RS0105535

7. diaminohydroxyphosphoribosylaminopryrimidine deaminase (25drapp), EC 3.5.4.26
   2,5-Diamino-6-(ribosylamino)-4-(3H)-pyrimidinone 5-phosphate + H2O + H+ -> 5-Amino-6-(5-phosphoribosylamino)uracil + Ammonium  (cytosol)
   Genes: 1221245.3.3540_2_5.peg

8. 5-amino-6-(5-phosphoribosylamino)uracil reductase, EC 1.1.1.193
   5-Amino-6-(5-phosphoribosylamino)uracil + H+ + NADPH -> 5-Amino-6-(5-phosphoribitylamino)uracil + NADP+  (cytosol)
   Genes: 1221245.3.3540_2_5.peg

9. pyrimidine phosphatase, EC 3.1.3.-
   5-Amino-6-(5-phosphoribitylamino)uracil + H2O -> 4-(1-D-Ribitylamino)-5-aminouracil + phosphate  (cytosol)

10. GTP cyclohydrolase II, EC 3.5.4.25
   GTP + 3 H2O -> 2,5-Diamino-6-hydroxy-4-(5-phosphoribosylamino)-pyrimidine + Formate + 2 H+ + Diphosphate  (cytosol)
   Genes: 1221245.3."2841_6.peg or 1221245.3.3178".peg

11. diaminohydroxyphosphoribosylaminopyrimidine deaminase, EC 3.5.4.26
   2,5-Diamino-6-hydroxy-4-(5-phosphoribosylamino)-pyrimidine + H2O + H+ -> 5-Amino-6-(5-phosphoribosylamino)uracil + Ammonium  (cytosol)
   Genes: B741_RS0118680 and B741_RS0118680

12. GTP diphosphokinase, EC 2.7.6.5
   ATP + GTP -> AMP + Guanosine 3-diphosphate 5-triphosphate + H+  (cytosol)
   Genes: B741_RS0100790 or B741_RS0104430

13. 5-Nucleotidase (dTMP), EC 3.1.3.35, 3.1.3.5, 3.1.3.89
   H2O + NMN -> phosphate + N-Ribosylnicotinamide  (cytosol)
   Genes: B741_RS0114690